cyanide detoxification I in an organism or community that the file does not name
Subsystem of 180_genome (pavan-kumar-s/community_modelling), a genome-scale metabolic model of an organism or community that the file does not name. It holds 3 reactions and 2 genes.

- HCN + Cysteine <-> H+ + H2S + L-3-Cyanoalanine in the cytosol. Cysteine hydrogen-sulfide-lyase (adding HCN) (EC 4.4.1.9), encoded by NODE_1_1472247_1471324 or NODE_2_211121_210195.
- L-Cysteine + HCN -> H+ + H2S + L-3-Cyanoalanine in the cytosol. L-cysteine hydrogen-sulfide-lyase (adding HCN) (EC 4.4.1.9), encoded by NODE_1_1472247_1471324 or NODE_2_211121_210195.
- HCN + D-Cysteine -> H+ + H2S + L-3-Cyanoalanine in the cytosol. Cysteine hydrogen-sulfide-lyase (adding HCN) (EC 4.4.1.9), encoded by NODE_1_1472247_1471324 or NODE_2_211121_210195.